One subsystem of AGORA2 Escherichia coli 2733950, a genome-scale metabolic model of Escherichia coli 2733950, version 2.01: 38 reactions and 64 genes.

reaction | equation | compartment | EC | gene rule | PMID
6-phospho-beta-glucosidase | H2O + Salicin 6-phosphate → 2-(Hydroxymethyl)phenol + D-Glucose 6-phosphate | cytosol | 3.2.1.86 | EC2733950_RS17190 or WP_001400424.1 or WP_001506182.1 or EC2733950_RS21925 or WP_001338826.1 | -
alpha-D-Glucose 6-phosphate ketol-isomerase | D-Glucose 6-phosphate ⇌ beta-D-glucose 6-phosphate | cytosol | 5.3.1.9 | WP_000789986.1 or EC2733950_RS23540 | -
beta-D-Glucose 6-phosphate ketol-isomerase | beta-D-glucose 6-phosphate ⇌ D-Fructose 6-phosphate | cytosol | 5.3.1.9 | EC2733950_RS23540 or WP_000789986.1 | -
Phosphofructokinase | ATP + D-Fructose 6-phosphate → ADP + D-Fructose 1,6-bisphosphate + H+ | cytosol | 2.7.1.11 | 1125635.3.2122_23.peg or 1125635.3.4541_22.peg | -
Fructose-Bisphosphate Aldolase | D-Fructose 1,6-bisphosphate ⇌ Dihydroxyacetone phosphate + Glyceraldehyde 3-phosphate | cytosol | 4.1.2.13 | 1125635.3.2570_4.peg or 1125635.3.3419_5.peg | -
Triose-Phosphate Isomerase | Dihydroxyacetone phosphate ⇌ Glyceraldehyde 3-phosphate | cytosol | 5.3.1.1 | 1125635.3.4545_45.peg | -
Glyceraldehyde-3-Phosphate Dehydrogenase | Glyceraldehyde 3-phosphate + NAD+ + phosphate ⇌ 3-Phospho-D-glyceroyl phosphate + H+ + NADH | cytosol | 1.2.1.12, 1.2.1.59 | 1125635.3.1883_11.peg | -
Acylphosphatase | 3-Phospho-D-glyceroyl phosphate + H2O → 3-Phospho-D-glycerate + H+ + phosphate | cytosol | 3.6.1.7 | EC2733950_RS07070 | -
Phosphoglycerate Kinase | 3-Phospho-D-glycerate + ATP ⇌ 3-Phospho-D-glyceroyl phosphate + ADP | cytosol | 2.7.2.3 | 1125635.3.3420_30.peg | -
Diphosphoglyceromutase | 3-Phospho-D-glyceroyl phosphate ⇌ 2,3-bisphosphonato-D-glycerate(5-) + H+ | cytosol | 5.4.2.4 | EC2733950_RS12790 | -
Phosphoglycerate Mutase | D-Glycerate 2-phosphate ⇌ 3-Phospho-D-glycerate | cytosol | 5.4.2.1, 5.4.2.11, 5.4.2.12 | 1125635.3.1132_33.peg or 1125635.3.5172_33.peg | -
Fructose-Bisphosphatase | D-Fructose 1,6-bisphosphate + H2O → D-Fructose 6-phosphate + phosphate | cytosol | 3.1.3.11 | 1125635.3.3424_10.peg or 1125635.3.4551_10.peg or 1125635.3.4900_8.peg | -
Glucose-6-Phosphate Isomerase | D-Glucose 6-phosphate ⇌ D-Fructose 6-phosphate | cytosol | 5.3.1.9 | 1125635.3.4645_27.peg | -
phosphoglucomutase | beta D-Glucose 1-phosphate ⇌ beta-D-glucose 6-phosphate | cytosol | 5.4.2.2 | (WP_001400286.1 or EC2733950_RS09185) or (EC2733950_RS09185 or WP_001400286.1) | -
Phosphoglucomutase | D-Glucose 1-phosphate ⇌ D-Glucose 6-phosphate | cytosol | 5.4.2.2, 5.4.2.5, 5.4.2.8 | EC2733950_RS05340 or (WP_001400286.1 or EC2733950_RS09185) | -
Salicin 6 phosphate glucohydrolase | H2O + Salicin 6-phosphate → 2-(Hydroxymethyl)phenol + beta-D-glucose 6-phosphate | cytosol | 3.2.1.86 | EC2733950_RS16160 or (WP_001338826.1 or WP_001506182.1 or WP_001400424.1 or EC2733950_RS21925 or EC2733950_RS17190) or (WP_001506182.1 or WP_001400424.1 or EC2733950_RS21925 or WP_001338826.1 or EC2733950_RS17190) | -
Arbutin 6-phosphate glucohydrolase | Arbutin 6-phosphate + H2O → D-Glucose 6-phosphate + Hydroquinone | cytosol | 3.2.1.86 | WP_001506182.1 or WP_001400424.1 or EC2733950_RS21925 or WP_001338826.1 or EC2733950_RS17190 | -
Arbutin 6-phosphate glucohydrolase | Arbutin 6-phosphate + H2O → beta-D-glucose 6-phosphate + Hydroquinone | cytosol | 3.2.1.86 | EC2733950_RS16160 or (WP_001506182.1 or WP_001400424.1 or EC2733950_RS21925 or WP_001338826.1 or EC2733950_RS17190) or (EC2733950_RS17190 or WP_001338826.1 or WP_001506182.1 or WP_001400424.1 or EC2733950_RS21925) | -
alpha-D-Hexose 1-phosphate 1,6-phosphomutase | alpha-D-Hexose 1-phosphate ⇌ alpha-D-Hexose 6-phosphate | cytosol | - | EC2733950_RS09185 or WP_001400286.1 | -
alcohol dehydrogenase (ethanol) | Ethanol + NAD+ ⇌ Acetaldehyde + H+ + NADH | cytosol | 1.1.1.1, 1.1.1.71 | (EC2733950_RS08590 or WP_000855625.1 or EC2733950_RS21155 or EC2733950_RS24975 or EC2733950_RS09715 or EC2733950_RS03480) or (WP_000855625.1 or EC2733950_RS08590 or EC2733950_RS24975 or EC2733950_RS21155 or EC2733950_RS09715 or EC2733950_RS03480) | -
Aldehyde Dehydrogenase (Acetaldehyde, NAD) | Acetaldehyde + H2O + NAD+ → Acetate + 2 H+ + NADH | cytosol | 1.2.1.3, 1.2.1.5 | WP_000183976.1 or WP_000153502.1 or WP_000138627.1 or WP_001400308.1 | -
Acetyl Coenzyme A Synthetase | Acetate + ATP + CoA → Acetyl-CoA + AMP + Diphosphate | cytosol | 6.2.1.1 | EC2733950_RS23800 or WP_000078239.1 | -
pyruvate dehydrogenase (dihydrolipoamide) reversible | S-Acetyldihydrolipoamide + CoA ⇌ Acetyl-CoA + dihydrolipoamide | cytosol | 2.3.1.12 | EC2733950_RS02510 | -
pyruvate dehydrogenase (dihydrolipoamide dehydrogenase) | dihydrolipoamide + NAD+ → H+ + lipoamide + NADH | cytosol | 1.8.1.4 | EC2733950_RS02515 or EC2733950_RS02515 or EC2733950_RS03370 | -
6-phospho-beta-glucosidase | 6-Phospho-beta-D-glucosyl-(1,4)-D-glucose + H2O → D-Glucose 6-phosphate + D-glucose | cytosol | 3.2.1.86 | (WP_001338826.1 or EC2733950_RS21925 or WP_001400424.1 or WP_001506182.1 or EC2733950_RS17190) or (EC2733950_RS17190 or EC2733950_RS21925 or WP_001506182.1 or WP_001400424.1 or WP_001338826.1) | -
aldose 1-epimerase (glucose), reversible | beta D-glucose ⇌ D-glucose | cytosol | 5.1.3.3 | (EC2733950_RS05730 or WP_001401399.1) or EC2733950_RS05745 | -
Hexokinase (D-Glucose:ATP) | ATP + D-glucose → ADP + D-Glucose 6-phosphate + H+ | cytosol | 2.7.1.1, 2.7.1.2 | EC2733950_RS14530 or WP_000170346.1 | -
Enolase | D-Glycerate 2-phosphate ⇌ H2O + Phosphoenolpyruvate | cytosol | 4.2.1.11 | 1125635.3.3269_3.peg | -
Pyruvate Kinase | ADP + H+ + Phosphoenolpyruvate → ATP + Pyruvate | cytosol | 2.7.1.40 | 1125635.3.2072_36.peg or 1125635.3.2275_36.peg | -
L-Lactate Dehydrogenase | L-lactate + NAD+ ⇌ H+ + NADH + Pyruvate | cytosol | 1.1.1.27 | EC2733950_RS21260 or EC2733950_RS21260 | -
phosphoenolpyruvate synthase | ATP + H2O + Pyruvate → AMP + 2 H+ + Phosphoenolpyruvate + phosphate | cytosol | 2.7.9.2 | WP_001506037.1 or EC2733950_RS10660 | -
fructose-1-phosphate kinase | ATP + D-Fructose 1-phosphate → ADP + D-Fructose 1,6-bisphosphate + H+ | cytosol | 2.7.1.56 | ((WP_000091263.1 or EC2733950_RS13435) and unknown gene) or (WP_000053415.1 or EC2733950_RS05735) | -
Glucose-1-phosphatase, irreversible | D-Glucose 1-phosphate + H2O → D-glucose + phosphate | cytosol | - | WP_001428562.1 or EC2733950_RS07215 | -
glucose-1-phosphate adenylyltransferase | ATP + D-Glucose 1-phosphate + H+ → ADP alpha-D-glucoside(2-) + Diphosphate | cytosol | 2.7.7.27 | unknown gene and (WP_001485043.1 or EC2733950_RS20265) | -
ATPD-glucose 6-phosphotransferase | ATP + beta D-glucose → ADP + beta-D-glucose 6-phosphate + H+ | cytosol | 2.7.1.1 | EC2733950_RS14530 or WP_000170346.1 | -
3-Phospho-D-erythronate hydro-lyase | 3-Phospho-D-erythronate ⇌ H2O + Phosphoenol-4-deoxy-3-tetrulosonate | cytosol | - | EC2733950_RS13940 or WP_001255628.1 | -
Phosphofructokinase | ATP + D-Tagatose 6-phosphate → ADP + H+ + D-Tagatose 1,6-biphosphate | cytosol | 2.7.1.11 | ((WP_000091263.1 or EC2733950_RS13435) and unknown gene) or EC2733950_RS23030 or WP_001400232.1 or (EC2733950_RS05735 or WP_000053415.1) | -
D-Glyceraldehyde:NAD+ Oxidoreductase Ec:1.2.1.3 | D-Glyceraldehyde + H2O + NAD+ ⇌ D-glycerate + 2 H+ + NADH | cytosol | 1.2.1.3 | WP_000138627.1 or WP_000183976.1 or WP_000153502.1 or WP_001400308.1 | -

Genes: EC2733950_RS17190, WP_001400424.1, WP_001506182.1, EC2733950_RS21925, WP_001338826.1, EC2733950_RS16160, EC2733950_RS23800, WP_000078239.1, EC2733950_RS07070, EC2733950_RS09185, WP_001400286.1, EC2733950_RS08590, WP_000855625.1, EC2733950_RS21155, EC2733950_RS24975, EC2733950_RS09715, EC2733950_RS03480, WP_000183976.1, WP_000153502.1, WP_000138627.1, WP_001400308.1, EC2733950_RS12790, 1125635.3.3269_3.peg, 1125635.3.2570_4.peg, 1125635.3.3419_5.peg, 1125635.3.3424_10.peg, 1125635.3.4551_10.peg, 1125635.3.4900_8.peg, WP_000091263.1, EC2733950_RS13435, WP_000053415.1, EC2733950_RS05735, WP_001428562.1, EC2733950_RS07215, WP_000789986.1, EC2733950_RS23540, EC2733950_RS05730, WP_001401399.1, EC2733950_RS05745, 1125635.3.1883_11.peg, WP_001485043.1, EC2733950_RS20265, EC2733950_RS14530, WP_000170346.1, EC2733950_RS21260, EC2733950_RS02510, EC2733950_RS02515, EC2733950_RS03370, EC2733950_RS13940, WP_001255628.1, 1125635.3.2122_23.peg, 1125635.3.4541_22.peg, EC2733950_RS23030, WP_001400232.1, 1125635.3.4645_27.peg, 1125635.3.3420_30.peg, 1125635.3.1132_33.peg, 1125635.3.5172_33.peg, EC2733950_RS05340, WP_001506037.1, EC2733950_RS10660, 1125635.3.2072_36.peg, 1125635.3.2275_36.peg, 1125635.3.4545_45.peg

Subsystem: Glycolysis/gluconeogenesis